Tyrosine metabolism - Geobacillus sp. 12AMOR1
KEGG pathway gea00350
Organism: Geobacillus sp. 12AMOR1 (Prokaryotes > Bacteria > Bacilli > Geobacillus)
Genes are placed on KEGG's reference pathway by orthology. The organism may not use every step.
Class: Metabolism > Amino acid metabolism

[Reactions]
L-Tyrosine <=> 3-(4-Hydroxyphenyl)pyruvate. L-Tyrosine + 2-Oxoglutarate <=> 3-(4-Hydroxyphenyl)pyruvate + L-Glutamate (R00734, EC 2.6.1.1, 2.6.1.9). Catalysed by aspartate aminotransferase: GARCT_02149; histidinol-phosphate aminotransferase: hisC (GARCT_02175).
L-Tyrosine => 3-(4-Hydroxyphenyl)pyruvate. L-Tyrosine + H2O + Oxygen <=> 3-(4-Hydroxyphenyl)pyruvate + Ammonia + Hydrogen peroxide (R00729, EC 1.4.3.2). Catalysed by L-amino-acid oxidase: rebO (GARCT_00339).
3,4-Dihydroxyphenylethyleneglycol <=> 3,4-Dihydroxymandelaldehyde. 3,4-Dihydroxyphenylethyleneglycol + NAD+ <=> 3,4-Dihydroxymandelaldehyde + NADH + H+ (R04880, EC 1.1.1.1). Catalysed by S-(hydroxymethyl)glutathione dehydrogenase / alcohol dehydrogenase: fdhA (GARCT_00951); alcohol dehydrogenase, propanol-preferring: GARCT_00705.
